One subsystem of Path2Models BMID000000141811, a genome-scale metabolic model of Bacillus coagulans 36D1: 24 reactions and 26 genes.
The model assigns no subsystems; reactions are grouped by the KEGG pathway of their KEGG reaction, so a group may be only a fragment of its pathway. Arrows are two-way because the pipeline did not curate directions.

- 2 H(+) + 3-methyl-2-oxobutanoate + Thiamine diphosphate <-> CO(2) + 2-Methyl-1-hydroxypropyl-TPP in the intracellular. R07599 (EC 1.2.4.4), encoded by Bcoa_2875 or Bcoa_2876. KEGG R07599.
- H(+) + [Dihydrolipoyllysine-residue (2-methylpropanoyl)transferase] S-(2-methylpropanoyl)dihydrolipoyllysine + Thiamine diphosphate <-> 2-Methyl-1-hydroxypropyl-TPP + Enzyme N6-(lipoyl)lysine in the intracellular. R07600 (EC 1.2.4.4), encoded by Bcoa_2875 or Bcoa_2876. KEGG R07600.
- H(+) + NADH(2-) + Enzyme N6-(lipoyl)lysine <-> dihydrolipoylprotein + NAD(+) in the intracellular. enzyme N6-(dihydrolipoyl)lysine:NAD+ oxidoreductase (EC 1.8.1.4), encoded by Bcoa_0220 or Bcoa_2874 or Bcoa_3110 or Bcoa_3251 or Bcoa_3252 or Bcoa_2875 or Bcoa_2876 or Bcoa_2877 or Bcoa_0221 or Bcoa_0222 or Bcoa_0223 or Bcoa_3111 or Bcoa_3112 or Bcoa_3113. KEGG R07618.
- dihydrolipoylprotein + 2-methylbutanoyl-CoA <-> CoA + [Dihydrolipoyllysine-residue (2-methylpropanoyl)transferase] S-(2-methylbutanoyl)dihydrolipoyllysine in the intracellular. (S)-2-methylbutanoyl-CoA:enzyme N6-(dihydrolipoyl)lysine S-(2-methylbutanoyl)transferase (EC 2.3.1.168), encoded by Bcoa_2877 or Bcoa_0220 or Bcoa_2874 or Bcoa_2875 or Bcoa_2876 or Bcoa_3110. KEGG R03174.
- H(+) + [Dihydrolipoyllysine-residue (2-methylpropanoyl)transferase] S-(2-methylbutanoyl)dihydrolipoyllysine + Thiamine diphosphate <-> 2-Methyl-1-hydroxybutyl-TPP + Enzyme N6-(lipoyl)lysine in the intracellular. R07604 (EC 1.2.4.4), encoded by Bcoa_2875 or Bcoa_2876 or Bcoa_0220 or Bcoa_2874 or Bcoa_2877 or Bcoa_3110. KEGG R07604.
- 2 H(+) + (S)-3-methyl-2-oxovalerate + Thiamine diphosphate <-> CO(2) + 2-Methyl-1-hydroxybutyl-TPP in the intracellular. R07603 (EC 1.2.4.4), encoded by Bcoa_2875 or Bcoa_2876 or Bcoa_0220 or Bcoa_2874 or Bcoa_2877 or Bcoa_3110. KEGG R07603.
- CoA + NAD(+) + (S)-methylmalonate semialdehyde <-> NADH(2-) + CO(2) + propionyl-CoA(4-) in the intracellular. (S)-Methylmalonate semialdehyde:NAD+ oxidoreductase (CoA-propanoylating) (EC 1.2.1.27), encoded by Bcoa_0735. KEGG R00935.
- 2 H(+) + 4-methyl-2-oxopentanoate + Thiamine diphosphate <-> CO(2) + 3-Methyl-1-hydroxybutyl-TPP in the intracellular. R07601 (EC 1.2.4.4), encoded by Bcoa_2875 or Bcoa_2876. KEGG R07601.
- H(+) + [Dihydrolipoyllysine-residue (2-methylpropanoyl)transferase] S-(3-methylbutanoyl)dihydrolipoyllysine + Thiamine diphosphate <-> 3-Methyl-1-hydroxybutyl-TPP + Enzyme N6-(lipoyl)lysine in the intracellular. R07602 (EC 1.2.4.4), encoded by Bcoa_2875 or Bcoa_2876. KEGG R07602.
- H2O + (3R)-beta-leucine zwitterion + NAD(+) <-> H(+) + NADH(2-) + NH4(+) + 3-oxo-4-methylpentanoate in the intracellular. (3R)-beta-leucine:NAD+ oxidoreductase(deaminating) (EC 1.4.1.9), encoded by Bcoa_2873. KEGG R03960.
- H(+) + NADH(2-) + NH4(+) + 4-methyl-2-oxopentanoate <-> L-leucine zwitterion + H2O + NAD(+) in the intracellular. L-leucine:NAD+ oxidoreductase (deaminating) (EC 1.4.1.9), encoded by Bcoa_2873 or Bcoa_1367. KEGG R01088.
- 4-methyl-2-oxopentanoate + L-glutamate <-> L-leucine zwitterion + 2-oxoglutarate in the intracellular. L-Leucine:2-oxoglutarate aminotransferase (EC 2.6.1.42, 2.6.1.6, 2.6.1.67), encoded by Bcoa_1367 or Bcoa_2873 or MetaCyc_GH5A_1352_MONOMER. KEGG R01090.
- 3-methyl-2-oxobutanoate + L-glutamate <-> L-valine zwitterion + 2-oxoglutarate in the intracellular. L-Valine:2-oxoglutarate aminotransferase (EC 2.6.1.42, 2.6.1.6), encoded by Bcoa_1367 or Bcoa_2873 or MetaCyc_GH5A_1352_MONOMER. KEGG R01214.
- 2-oxoglutarate + L-isoleucine zwitterion <-> (S)-3-methyl-2-oxovalerate + L-glutamate in the intracellular. L-Isoleucine:2-oxoglutarate aminotransferase (EC 2.6.1.42, 2.6.1.67), encoded by Bcoa_1367 or Bcoa_2873 or MetaCyc_GH5A_1352_MONOMER. KEGG R02199.
- H2O + L-isoleucine zwitterion + dioxygen <-> NH4(+) + hydrogen peroxide + (S)-3-methyl-2-oxovalerate in the intracellular. L-Isoleucine:oxygen oxidoreductase (deaminating) (EC 1.4.3.2), encoded by Bcoa_1367. KEGG R02197.
- H(+) + NADH(2-) + NH4(+) + 3-methyl-2-oxobutanoate <-> L-valine zwitterion + H2O + NAD(+) in the intracellular. L-Valine:NAD+ oxidoreductase(deaminating) (EC 1.4.1.23, 1.4.1.9), encoded by Bcoa_2873 or Bcoa_1367. KEGG R01434.
- H2O + NAD(+) + (S)-methylmalonate semialdehyde <-> 2 H(+) + NADH(2-) + methylmalonate(2-) in the intracellular. (S)-Methylmalonate semialdehyde:NAD+ oxidoreductase (EC 1.2.1.3), encoded by Bcoa_2334. KEGG R03869.
- 2-oxoglutarate + (S)-3-aminoisobutyric acid zwitterion <-> L-glutamate + (S)-methylmalonate semialdehyde in the intracellular. L-3-amino-isobutanoate:2-oxoglutarate aminotransferase (EC 2.6.1.22), encoded by Bcoa_1907. KEGG R04188.
- dihydrolipoylprotein + isobutyryl-CoA <-> CoA + [Dihydrolipoyllysine-residue (2-methylpropanoyl)transferase] S-(2-methylpropanoyl)dihydrolipoyllysine in the intracellular. 2-methylpropanoyl-CoA:enzyme N6-(dihydrolipoyl)lysine S-(2-methylpropanoyl)transferase (EC 2.3.1.168), encoded by Bcoa_2877. KEGG R02662.
- dihydrolipoylprotein + isovaleryl-CoA <-> CoA + [Dihydrolipoyllysine-residue (2-methylpropanoyl)transferase] S-(3-methylbutanoyl)dihydrolipoyllysine in the intracellular. 3-methylbutanoyl-CoA:enzyme N6-(dihydrolipoyl)lysine S-(3-methylbutanoyl)transferase (EC 2.3.1.168), encoded by Bcoa_2877. KEGG R04097.
- succinyl-CoA(5-) <-> (R)-methylmalonyl-CoA(5-) in the intracellular. (R)-Methylmalonyl-CoA CoA-carbonylmutase (EC 5.4.99.2), encoded by Bcoa_1424. KEGG R00833.
- CoA + acetoacetyl-CoA(4-) <-> 2 acetyl-CoA(4-) in the intracellular. Acetyl-CoA:acetyl-CoA C-acetyltransferase (EC 2.3.1.16, 2.3.1.9), encoded by Bcoa_1059 or Bcoa_1420 or Bcoa_1580. KEGG R00238.
- H(+) + CoA + (3S)-3-hydroxy-3-methylglutaryl-CoA(5-) <-> acetoacetyl-CoA(4-) + H2O + acetyl-CoA(4-) in the intracellular. acetyl-CoA:acetoacetyl-CoA C-acetyltransferase (thioester-hydrolysing, carboxymethyl-forming) (EC 2.3.3.10, 4.1.3.5), encoded by Bcoa_1061. KEGG R01978.
- acetoacetate + acetyl-CoA(4-) <-> (3S)-3-hydroxy-3-methylglutaryl-CoA(5-) in the intracellular. (S)-3-hydroxy-3-methylglutaryl-CoA acetoacetate-lyase (acetyl-CoA-forming) (EC 4.1.3.4), encoded by Bcoa_1873. KEGG R01360.

Subsystem: Valine, leucine and isoleucine degradation